SRR9205993.asm1 (Gibbons-Lab/2021_microbiome_course_data): Murein Biosynthesis
Organism: an organism or community that the file does not name
11 reactions and 8 genes.
The model file names no subsystems; reactions are grouped by the subsystem or pathway that their identifiers have in BiGG, VMH, KEGG or MetaCyc, so a group may be only a fragment of its pathway.

1. N-Acetylneuraminate pyruvate-lyase, EC 2.5.1.56
   N-Acetyl-D-mannosamine + H2O + Phosphoenolpyruvate <-> N-Acetylneuraminate + Phosphate  (cytosol)

2. Murein D,D-carboxypeptidase (murein5p3p) (periplasm), EC 3.4.16.4
   H2O + Two linked disacharide pentapeptide and tripeptide murein units (uncrosslinked, middle of chain) -> D-Alanine + Two linked disacharide tetrapeptide and tripeptide murein units (uncrosslinked, middle of chain)  (periplasm)
   Genes: k141_27_151

3. Murein polymerizing transglycosylase
   2 Undecaprenyl-diphospho-N-acetylmuramoyl-(N-acetylglucosamine)-L-ala-D-glu-meso-2,6-diaminopimeloyl-D-ala-D-ala [cytosol] -> 2 H+ [cytosol] + Two linked disacharide pentapeptide murein units (uncrosslinked, middle of chain) [periplasm] + 2 Undecaprenyl diphosphate [cytosol]
   Genes: k141_37_134 or k141_40_5 or k141_7_75 or (k141_37_134 and k141_40_5) or (k141_37_134 and k141_7_81) or (k141_12_44 and k141_37_134 and k141_7_81) or (k141_37_134 and k141_40_5 and k141_7_81) or (k141_37_134 and k141_43_401 and k141_7_81)

4. Murein crosslinking transpeptidase 1A:(A2pm->D-ala) (periplasm)
   Two linked disacharide pentapeptide murein units (uncrosslinked, middle of chain) -> D-Alanine + Two disacharide linked murein units, pentapeptide crosslinked tetrapeptide (A2pm->D-ala) (middle of chain)  (periplasm)
   Genes: k141_12_44 or k141_27_79 or k141_40_5 or k141_7_75 or (k141_40_5 and k141_7_75)

5. Murein D,D-carboxypeptidase (murein5px4p) (periplasm), EC 3.4.16.4
   H2O + Two disacharide linked murein units, pentapeptide crosslinked tetrapeptide (A2pm->D-ala) (middle of chain) -> D-Alanine + Two disacharide linked murein units, tetrapeptide corsslinked tetrapeptide (A2pm->D-ala) (middle of chain)  (periplasm)
   Genes: k141_27_151

6. Murein crosslinking transpeptidase 1B:(A2pm->A2pm) (periplasm)
   Two linked disacharide pentapeptide murein units (uncrosslinked, middle of chain) -> D-Alanyl-D-alanine + Two disacharide linked murein units, pentapeptide corsslinked tripeptide (A2pm->A2pm) (middle of chain)  (periplasm)
   Genes: k141_12_44 or k141_27_79 or k141_40_5

7. Murein D,D-carboxypeptidase (murein5p5p) (periplasm), EC 3.4.16.4
   H2O + Two linked disacharide pentapeptide murein units (uncrosslinked, middle of chain) -> D-Alanine + Two linked disacharide pentapeptide and tetrapeptide murein units (uncrosslinked, middle of chain)  (periplasm)
   Genes: k141_27_151

8. Murein D,D-carboxypeptidase (murein5p4p) (periplasm), EC 3.4.16.4
   H2O + Two linked disacharide pentapeptide and tetrapeptide murein units (uncrosslinked, middle of chain) -> D-Alanine + Two linked disacharide tetrapeptide murein units (uncrosslinked, middle of chain)  (periplasm)
   Genes: k141_27_151

9. Murein polymerizing transglycosylase 2 (three linked units)
   Two linked disacharide pentapeptide murein units (uncrosslinked, middle of chain) [periplasm] + Undecaprenyl-diphospho-N-acetylmuramoyl-(N-acetylglucosamine)-L-ala-D-glu-meso-2,6-diaminopimeloyl-D-ala-D-ala [cytosol] -> H+ [cytosol] + Three linked disacharide pentapeptide murein units (uncrosslinked, middle of chain) [periplasm] + Undecaprenyl diphosphate [cytosol]
   Genes: k141_37_134 or k141_40_5 or (k141_37_134 and k141_40_5) or (k141_37_134 and k141_7_81) or (k141_12_44 and k141_37_134 and k141_7_81) or (k141_37_134 and k141_40_5 and k141_7_81) or (k141_37_134 and k141_43_401 and k141_7_81)

10. Murein crosslinking transpeptidase 1A:(A2pm->D-ala) (periplasm)
   Three linked disacharide pentapeptide murein units (uncrosslinked, middle of chain) -> 2 D-Alanine + Three disacharide linked murein units (pentapeptide crosslinked tetrapeptide (A2pm->D-ala) tetrapeptide corsslinked tetrapeptide (A2pm->D-ala)) (middle of chain)  (periplasm)
   Genes: k141_12_44 or k141_27_79 or k141_40_5 or k141_7_75 or (k141_40_5 and k141_7_75)

11. Murein D,D-carboxypeptidase (murein5px4px4p) (periplasm), EC 3.4.16.4
   H2O + Three disacharide linked murein units (pentapeptide crosslinked tetrapeptide (A2pm->D-ala) tetrapeptide corsslinked tetrapeptide (A2pm->D-ala)) (middle of chain) -> D-Alanine + Three disacharide linked murein units (tetrapeptide crosslinked tetrapeptide (A2pm->D-ala) & tetrapeptide corsslinked tetrapeptide (A2pm->D-ala)) (middle of chain)  (periplasm)
   Genes: k141_27_151